Xylene degradation in Deinococcus maricopensis (strain DSM 21211 / LMG 22137 / NRRL B-23946 / LB-34)
Subsystem of Path2Models BMID000000141896, a genome-scale metabolic model of Deinococcus maricopensis (strain DSM 21211 / LMG 22137 / NRRL B-23946 / LB-34). It holds 7 reactions and 5 genes.
The model assigns no subsystems; reactions are grouped by the KEGG pathway of their KEGG reaction, so a group may be only a fragment of its pathway. Arrows are two-way because the pipeline did not curate directions.

1. R02601 (MNXR3976_i), EC 4.2.1.-, 4.2.1.80
   H2O + 2-Hydroxy-2,4-pentadienoate ⇌ 4-hydroxy-2-oxopentanoate  (intracellular)
   Genes: MetaCyc_GHZG_1932_MONOMER

2. 3-Methylcatechol:oxygen 2,3-oxidoreductase(decyclizing) (MNXR54912_i), EC 1.13.11.-, 1.13.11.2
   H(+) + 2-Hydroxy-6-keto-2,4-heptadienoate ⇌ 3-methylcatechol + dioxygen  (intracellular)
   Genes: MetaCyc_GHZG_1930_MONOMER

3. R05247 (MNXR15981_i), EC 1.13.11.-, 1.14.12.-
   H(+) + NADH(2-) + dioxygen + p-cumate ⇌ cis-5,6-dihydroxy-4-isopropylcyclohexa-1,3-dienecarboxylate + NAD(+)  (intracellular)
   Genes: Deima_2259

4. acetaldehyde:NAD+ oxidoreductase (CoA-acetylating) (MNXR353_i), EC 1.2.1.10
   H(+) + NADH(2-) + acetyl-CoA(4-) ⇌ CoA + acetaldehyde + NAD(+)  (intracellular)
   Genes: MetaCyc_GHZG_1038_MONOMER or MetaCyc_GHZG_1931_MONOMER

5. 4-Methylcatechol:oxygen 2,3-oxidoreductase(decyclizing) (MNXR54920_i), EC 1.13.11.2
   H(+) + 2-Hydroxy-5-methyl-cis,cis-muconic semialdehyde ⇌ dioxygen + 4-methylcatechol  (intracellular)
   Genes: MetaCyc_GHZG_1930_MONOMER

6. R05297 (MNXR55808_i), EC 4.2.1.132, 4.2.1.80
   2-Hydroxy-cis-hex-2,4-dienoate + H2O ⇌ 4-hydroxy-2-oxohexanoate  (intracellular)
   Genes: MetaCyc_GHZG_1932_MONOMER

7. R05298 (MNXR2998_i), EC 4.1.3.-, 4.1.3.39
   pyruvate + propanal ⇌ 4-hydroxy-2-oxohexanoate  (intracellular)

Genes: Deima_2259, MetaCyc_GHZG_1932_MONOMER, MetaCyc_GHZG_1930_MONOMER, MetaCyc_GHZG_1038_MONOMER, MetaCyc_GHZG_1931_MONOMER